# Metabolic pathways - Pseudomonas sp. StFLB209 (part 1 of 10)
KEGG pathway pses01100
Organism: Pseudomonas sp. StFLB209 (Prokaryotes > Bacteria > other Gammaproteobacteria > Pseudomonas)
The steps and any description are KEGG's general ones. This genome's genes are matched to them by orthology.
Class: Pathway map

## Fatty acid biosynthesis, elongation (module M00083, complete in this genome)
Step 1: Acetyl-[acyl-carrier protein] + Malonyl-[acyl-carrier protein] <=> Acetoacetyl-[acp]. Acetyl-[acyl-carrier protein] + Malonyl-[acyl-carrier protein] <=> Acetoacetyl-[acp] + CO2 + Acyl-carrier protein (R04355, EC 2.3.1.179, 2.3.1.41). Catalysed by 3-oxoacyl-[acyl-carrier-protein] synthase I: PSCI_2248, PSCI_4905; 3-oxoacyl-[acyl-carrier-protein] synthase II: fabF2 (PSCI_0247), PSCI_2245, PSCI_5591.
Step 2: Acetoacetyl-[acp] <=> (3R)-3-Hydroxybutanoyl-[acyl-carrier protein]. (3R)-3-Hydroxybutanoyl-[acyl-carrier protein] + NADP+ <=> Acetoacetyl-[acp] + NADPH + H+ (R04533, EC 1.1.1.100). Catalysed by 3-oxoacyl-[acyl-carrier protein] reductase: PSCI_0240, PSCI_1001, fabG (PSCI_1096), PSCI_2146, fabG (PSCI_2246), fabG (PSCI_2891), PSCI_3350, fabG (PSCI_4773), fabG (PSCI_5593).
Step 3: (3R)-3-Hydroxybutanoyl-[acyl-carrier protein] <=> But-2-enoyl-[acyl-carrier protein]. (3R)-3-Hydroxybutanoyl-[acyl-carrier protein] <=> But-2-enoyl-[acyl-carrier protein] + H2O (R04428, EC 4.2.1.59). Catalysed by 3-hydroxyacyl-[acyl-carrier protein] dehydratase / trans-2-decenoyl-[acyl-carrier protein] isomerase: PSCI_4904; 3-hydroxyacyl-[acyl-carrier-protein] dehydratase: fabZ (PSCI_3162).
Step 4: But-2-enoyl-[acyl-carrier protein] <=> Butyryl-[acp]. Butyryl-[acp] + NAD+ <=> But-2-enoyl-[acyl-carrier protein] + NADH + H+ (R04429, EC 1.3.1.9). Catalysed by enoyl-[acyl-carrier protein] reductase I: PSCI_3595. Alternatively: Butyryl-[acp] + NADP+ <=> But-2-enoyl-[acyl-carrier protein] + NADPH + H+ (R04430, EC 1.3.1.10). Catalysed by enoyl-[acyl-carrier protein] reductase I: PSCI_3595.
Step 5: Butyryl-[acp] + Malonyl-[acyl-carrier protein] <=> 3-Oxohexanoyl-[acp]. Butyryl-[acp] + Malonyl-[acyl-carrier protein] <=> 3-Oxohexanoyl-[acp] + CO2 + Acyl-carrier protein (R04952, EC 2.3.1.179, 2.3.1.41). Catalysed by 3-oxoacyl-[acyl-carrier-protein] synthase I: PSCI_2248, PSCI_4905; 3-oxoacyl-[acyl-carrier-protein] synthase II: fabF2, PSCI_2245, PSCI_5591.
Step 6: 3-Oxohexanoyl-[acp] <=> (3R)-3-Hydroxyhexanoyl-[acyl-carrier protein]. (3R)-3-Hydroxyhexanoyl-[acyl-carrier protein] + NADP+ <=> 3-Oxohexanoyl-[acp] + NADPH + H+ (R04953, EC 1.1.1.100). Catalysed by 3-oxoacyl-[acyl-carrier protein] reductase: PSCI_0240, PSCI_1001, fabG, PSCI_2146, PSCI_3350.
Step 7: (3R)-3-Hydroxyhexanoyl-[acyl-carrier protein] <=> trans-Hex-2-enoyl-[acp]. (3R)-3-Hydroxyhexanoyl-[acyl-carrier protein] <=> trans-Hex-2-enoyl-[acp] + H2O (R04954, EC 4.2.1.59). Catalysed by 3-hydroxyacyl-[acyl-carrier protein] dehydratase / trans-2-decenoyl-[acyl-carrier protein] isomerase: PSCI_4904; 3-hydroxyacyl-[acyl-carrier-protein] dehydratase: fabZ.
Step 8: trans-Hex-2-enoyl-[acp] <=> Hexanoyl-[acp]. Hexanoyl-[acp] + NAD+ <=> trans-Hex-2-enoyl-[acp] + NADH + H+ (R04955, EC 1.3.1.9). Catalysed by enoyl-[acyl-carrier protein] reductase I: PSCI_3595. Alternatively: Hexanoyl-[acp] + NADP+ <=> trans-Hex-2-enoyl-[acp] + NADPH + H+ (R04956, EC 1.3.1.10). Catalysed by enoyl-[acyl-carrier protein] reductase I: PSCI_3595.
Step 9: Hexanoyl-[acp] + Malonyl-[acyl-carrier protein] <=> 3-Oxooctanoyl-[acp]. Hexanoyl-[acp] + Malonyl-[acyl-carrier protein] <=> 3-Oxooctanoyl-[acp] + CO2 + Acyl-carrier protein (R04957, EC 2.3.1.179, 2.3.1.41). Catalysed by 3-oxoacyl-[acyl-carrier-protein] synthase I: PSCI_2248, PSCI_4905; 3-oxoacyl-[acyl-carrier-protein] synthase II: fabF2, PSCI_2245, PSCI_5591.
Step 10: 3-Oxooctanoyl-[acp] <=> (3R)-3-Hydroxyoctanoyl-[acyl-carrier protein]. (3R)-3-Hydroxyoctanoyl-[acyl-carrier protein] + NADP+ <=> 3-Oxooctanoyl-[acp] + NADPH + H+ (R04536, EC 1.1.1.100). Catalysed by 3-oxoacyl-[acyl-carrier protein] reductase: PSCI_0240, PSCI_1001, fabG, PSCI_2146, PSCI_3350.
Step 11: (3R)-3-Hydroxyoctanoyl-[acyl-carrier protein] <=> trans-Oct-2-enoyl-[acp]. (3R)-3-Hydroxyoctanoyl-[acyl-carrier protein] <=> trans-Oct-2-enoyl-[acp] + H2O (R04537, EC 4.2.1.59). Catalysed by 3-hydroxyacyl-[acyl-carrier protein] dehydratase / trans-2-decenoyl-[acyl-carrier protein] isomerase: PSCI_4904; 3-hydroxyacyl-[acyl-carrier-protein] dehydratase: fabZ.
Step 12: trans-Oct-2-enoyl-[acp] <=> Octanoyl-[acp]. Octanoyl-[acp] + NAD+ <=> trans-Oct-2-enoyl-[acp] + NADH + H+ (R04958, EC 1.3.1.9). Catalysed by enoyl-[acyl-carrier protein] reductase I: PSCI_3595. Alternatively: Octanoyl-[acp] + NADP+ <=> trans-Oct-2-enoyl-[acp] + NADPH + H+ (R04959, EC 1.3.1.10). Catalysed by enoyl-[acyl-carrier protein] reductase I: PSCI_3595.
Step 13: Octanoyl-[acp] + Malonyl-[acyl-carrier protein] <=> 3-Oxodecanoyl-[acp]. Octanoyl-[acp] + Malonyl-[acyl-carrier protein] <=> 3-Oxodecanoyl-[acp] + CO2 + Acyl-carrier protein (R04960, EC 2.3.1.179, 2.3.1.41). Catalysed by 3-oxoacyl-[acyl-carrier-protein] synthase I: PSCI_2248, PSCI_4905; 3-oxoacyl-[acyl-carrier-protein] synthase II: fabF2, PSCI_2245, PSCI_5591.
Step 14: 3-Oxodecanoyl-[acp] <=> (3R)-3-Hydroxydecanoyl-[acyl-carrier protein]. (3R)-3-Hydroxydecanoyl-[acyl-carrier protein] + NADP+ <=> 3-Oxodecanoyl-[acp] + NADPH (R04534, EC 1.1.1.100). Catalysed by 3-oxoacyl-[acyl-carrier protein] reductase: PSCI_0240, PSCI_1001, fabG, PSCI_2146, PSCI_3350.
Step 15: (3R)-3-Hydroxydecanoyl-[acyl-carrier protein] <=> trans-Dec-2-enoyl-[acp]. (3R)-3-Hydroxydecanoyl-[acyl-carrier protein] <=> trans-Dec-2-enoyl-[acp] + H2O (R04535, EC 4.2.1.59). Catalysed by 3-hydroxyacyl-[acyl-carrier protein] dehydratase / trans-2-decenoyl-[acyl-carrier protein] isomerase: PSCI_4904; 3-hydroxyacyl-[acyl-carrier-protein] dehydratase: fabZ.
Step 16: trans-Dec-2-enoyl-[acp] <=> Decanoyl-[acp]. Decanoyl-[acp] + NAD+ <=> trans-Dec-2-enoyl-[acp] + NADH + H+ (R04961, EC 1.3.1.9). Catalysed by enoyl-[acyl-carrier protein] reductase I: PSCI_3595. Alternatively: Decanoyl-[acp] + NADP+ <=> trans-Dec-2-enoyl-[acp] + NADPH + H+ (R04962, EC 1.3.1.10). Catalysed by enoyl-[acyl-carrier protein] reductase I: PSCI_3595.
Step 17: Decanoyl-[acp] + Malonyl-[acyl-carrier protein] <=> 3-Oxododecanoyl-[acp]. Decanoyl-[acp] + Malonyl-[acyl-carrier protein] <=> 3-Oxododecanoyl-[acp] + CO2 + Acyl-carrier protein (R04963, EC 2.3.1.179, 2.3.1.41). Catalysed by 3-oxoacyl-[acyl-carrier-protein] synthase I: PSCI_2248, PSCI_4905; 3-oxoacyl-[acyl-carrier-protein] synthase II: fabF2, PSCI_2245, PSCI_5591.
Step 18: 3-Oxododecanoyl-[acp] <=> (3R)-3-Hydroxydodecanoyl-[acyl-carrier protein]. (3R)-3-Hydroxydodecanoyl-[acyl-carrier protein] + NADP+ <=> 3-Oxododecanoyl-[acp] + NADPH + H+ (R04964, EC 1.1.1.100). Catalysed by 3-oxoacyl-[acyl-carrier protein] reductase: PSCI_0240, PSCI_1001, fabG, PSCI_2146, PSCI_3350.
Step 19: (3R)-3-Hydroxydodecanoyl-[acyl-carrier protein] <=> trans-Dodec-2-enoyl-[acp]. (3R)-3-Hydroxydodecanoyl-[acyl-carrier protein] <=> trans-Dodec-2-enoyl-[acp] + H2O (R04965, EC 4.2.1.59). Catalysed by 3-hydroxyacyl-[acyl-carrier protein] dehydratase / trans-2-decenoyl-[acyl-carrier protein] isomerase: PSCI_4904; 3-hydroxyacyl-[acyl-carrier-protein] dehydratase: fabZ.
Step 20: trans-Dodec-2-enoyl-[acp] <=> Dodecanoyl-[acyl-carrier protein]. Dodecanoyl-[acyl-carrier protein] + NAD+ <=> trans-Dodec-2-enoyl-[acp] + NADH + H+ (R04724, EC 1.3.1.9). Catalysed by enoyl-[acyl-carrier protein] reductase I: PSCI_3595. Alternatively: Dodecanoyl-[acyl-carrier protein] + NADP+ <=> trans-Dodec-2-enoyl-[acp] + NADPH + H+ (R04725, EC 1.3.1.10). Catalysed by enoyl-[acyl-carrier protein] reductase I: PSCI_3595.
Step 21: Dodecanoyl-[acyl-carrier protein] + Malonyl-[acyl-carrier protein] <=> 3-Oxotetradecanoyl-[acp]. Dodecanoyl-[acyl-carrier protein] + Malonyl-[acyl-carrier protein] <=> 3-Oxotetradecanoyl-[acp] + CO2 + Acyl-carrier protein (R04726, EC 2.3.1.179, 2.3.1.41). Catalysed by 3-oxoacyl-[acyl-carrier-protein] synthase I: PSCI_2248, PSCI_4905; 3-oxoacyl-[acyl-carrier-protein] synthase II: fabF2, PSCI_2245, PSCI_5591.
Step 22: 3-Oxotetradecanoyl-[acp] <=> (3R)-3-Hydroxytetradecanoyl-[acyl-carrier protein]. (3R)-3-Hydroxytetradecanoyl-[acyl-carrier protein] + NADP+ <=> 3-Oxotetradecanoyl-[acp] + NADPH + H+ (R04566, EC 1.1.1.100). Catalysed by 3-oxoacyl-[acyl-carrier protein] reductase: PSCI_0240, PSCI_1001, fabG, PSCI_2146, PSCI_3350.
Step 23: (3R)-3-Hydroxytetradecanoyl-[acyl-carrier protein] <=> trans-Tetradec-2-enoyl-[acp]. (3R)-3-Hydroxytetradecanoyl-[acyl-carrier protein] <=> trans-Tetradec-2-enoyl-[acp] + H2O (R04568, EC 4.2.1.59). Catalysed by 3-hydroxyacyl-[acyl-carrier protein] dehydratase / trans-2-decenoyl-[acyl-carrier protein] isomerase: PSCI_4904; 3-hydroxyacyl-[acyl-carrier-protein] dehydratase: fabZ.
Step 24: trans-Tetradec-2-enoyl-[acp] <=> Tetradecanoyl-[acp]. Tetradecanoyl-[acp] + NAD+ <=> trans-Tetradec-2-enoyl-[acp] + NADH + H+ (R04966, EC 1.3.1.9). Catalysed by enoyl-[acyl-carrier protein] reductase I: PSCI_3595. Alternatively: Tetradecanoyl-[acp] + NADP+ <=> trans-Tetradec-2-enoyl-[acp] + NADPH + H+ (R04967, EC 1.3.1.10). Catalysed by enoyl-[acyl-carrier protein] reductase I: PSCI_3595.
Step 25: Tetradecanoyl-[acp] + Malonyl-[acyl-carrier protein] <=> 3-Oxohexadecanoyl-[acp]. Tetradecanoyl-[acp] + Malonyl-[acyl-carrier protein] <=> 3-Oxohexadecanoyl-[acp] + CO2 + Acyl-carrier protein (R04968, EC 2.3.1.179, 2.3.1.41). Catalysed by 3-oxoacyl-[acyl-carrier-protein] synthase I: PSCI_2248, PSCI_4905; 3-oxoacyl-[acyl-carrier-protein] synthase II: fabF2, PSCI_2245, PSCI_5591.
Step 26: 3-Oxohexadecanoyl-[acp] <=> (3R)-3-Hydroxypalmitoyl-[acyl-carrier protein]. (3R)-3-Hydroxypalmitoyl-[acyl-carrier protein] + NADP+ <=> 3-Oxohexadecanoyl-[acp] + NADPH + H+ (R04543, EC 1.1.1.100). Catalysed by 3-oxoacyl-[acyl-carrier protein] reductase: PSCI_0240, PSCI_1001, fabG, PSCI_2146, PSCI_3350.
Step 27: (3R)-3-Hydroxypalmitoyl-[acyl-carrier protein] <=> trans-Hexadec-2-enoyl-[acp]. (3R)-3-Hydroxypalmitoyl-[acyl-carrier protein] <=> trans-Hexadec-2-enoyl-[acp] + H2O (R04544, EC 4.2.1.59). Catalysed by 3-hydroxyacyl-[acyl-carrier protein] dehydratase / trans-2-decenoyl-[acyl-carrier protein] isomerase: PSCI_4904; 3-hydroxyacyl-[acyl-carrier-protein] dehydratase: fabZ.
Step 28: trans-Hexadec-2-enoyl-[acp] <=> Hexadecanoyl-[acp]. Hexadecanoyl-[acp] + NAD+ <=> trans-Hexadec-2-enoyl-[acp] + NADH + H+ (R04969, EC 1.3.1.9). Catalysed by enoyl-[acyl-carrier protein] reductase I: PSCI_3595. Alternatively: Hexadecanoyl-[acp] + NADP+ <=> trans-Hexadec-2-enoyl-[acp] + NADPH + H+ (R04970, EC 1.3.1.10). Catalysed by enoyl-[acyl-carrier protein] reductase I: PSCI_3595.

## beta-Oxidation (module M00087, complete in this genome)
Step 1: Palmitoyl-CoA <=> trans-Hexadec-2-enoyl-CoA. Palmitoyl-CoA + FAD <=> trans-Hexadec-2-enoyl-CoA + FADH2 (R01279, EC 1.3.8.7, 1.3.99.-). Catalysed by acyl-CoA dehydrogenase: PSCI_4460; acyl-CoA dehydrogenase: fadE (PSCI_0020).
Step 2: trans-Hexadec-2-enoyl-CoA <=> (S)-3-Hydroxyhexadecanoyl-CoA. (S)-3-Hydroxyhexadecanoyl-CoA <=> trans-Hexadec-2-enoyl-CoA + H2O (R04738, EC 4.2.1.17). Catalysed by enoyl-CoA hydratase: PSCI_3561, PSCI_4286; 3-hydroxyacyl-CoA dehydrogenase / enoyl-CoA hydratase / 3-hydroxybutyryl-CoA epimerase / enoyl-CoA isomerase: fadB (PSCI_5482).
Step 3: (S)-3-Hydroxyhexadecanoyl-CoA <=> 3-Oxopalmitoyl-CoA. (S)-3-Hydroxyhexadecanoyl-CoA + NAD+ <=> 3-Oxopalmitoyl-CoA + NADH + H+ (R04737, EC 1.1.1.35). Catalysed by 3-hydroxyacyl-CoA dehydrogenase / enoyl-CoA hydratase / 3-hydroxybutyryl-CoA epimerase / enoyl-CoA isomerase: fadB.
Step 4: 3-Oxopalmitoyl-CoA <=> Tetradecanoyl-CoA + Acetyl-CoA. Tetradecanoyl-CoA + Acetyl-CoA <=> CoA + 3-Oxopalmitoyl-CoA (R03991, EC 2.3.1.16). Catalysed by acetyl-CoA acyltransferase: fadA (PSCI_5481).
Step 5: Tetradecanoyl-CoA <=> trans-Tetradec-2-enoyl-CoA. Tetradecanoyl-CoA + FAD <=> trans-Tetradec-2-enoyl-CoA + FADH2 (R03990, EC 1.3.8.7, 1.3.99.-). Catalysed by acyl-CoA dehydrogenase: PSCI_4460; acyl-CoA dehydrogenase: fadE.
Step 6: trans-Tetradec-2-enoyl-CoA <=> (S)-3-Hydroxytetradecanoyl-CoA. (S)-3-Hydroxytetradecanoyl-CoA <=> trans-Tetradec-2-enoyl-CoA + H2O (R04740, EC 4.2.1.17). Catalysed by enoyl-CoA hydratase: PSCI_3561, PSCI_4286; 3-hydroxyacyl-CoA dehydrogenase / enoyl-CoA hydratase / 3-hydroxybutyryl-CoA epimerase / enoyl-CoA isomerase: fadB.
Step 7: (S)-3-Hydroxytetradecanoyl-CoA <=> 3-Oxotetradecanoyl-CoA. (S)-3-Hydroxytetradecanoyl-CoA + NAD+ <=> 3-Oxotetradecanoyl-CoA + NADH (R04739, EC 1.1.1.35). Catalysed by 3-hydroxyacyl-CoA dehydrogenase / enoyl-CoA hydratase / 3-hydroxybutyryl-CoA epimerase / enoyl-CoA isomerase: fadB.
Step 8: 3-Oxotetradecanoyl-CoA <=> Lauroyl-CoA + Acetyl-CoA. Lauroyl-CoA + Acetyl-CoA <=> CoA + 3-Oxotetradecanoyl-CoA (R03858, EC 2.3.1.16). Catalysed by acetyl-CoA acyltransferase: fadA.
Step 9: Lauroyl-CoA <=> 2-trans-Dodecenoyl-CoA. Lauroyl-CoA + FAD <=> 2-trans-Dodecenoyl-CoA + FADH2 (R03857, EC 1.3.8.7, 1.3.99.-). Catalysed by acyl-CoA dehydrogenase: PSCI_4460; acyl-CoA dehydrogenase: fadE.
Step 10: 2-trans-Dodecenoyl-CoA <=> (S)-3-Hydroxydodecanoyl-CoA. (S)-3-Hydroxydodecanoyl-CoA <=> 2-trans-Dodecenoyl-CoA + H2O (R04170, EC 4.2.1.17). Catalysed by enoyl-CoA hydratase: PSCI_3561, PSCI_4286; 3-hydroxyacyl-CoA dehydrogenase / enoyl-CoA hydratase / 3-hydroxybutyryl-CoA epimerase / enoyl-CoA isomerase: fadB.
Step 11: (S)-3-Hydroxydodecanoyl-CoA <=> 3-Oxododecanoyl-CoA. (S)-3-Hydroxydodecanoyl-CoA + NAD+ <=> 3-Oxododecanoyl-CoA + NADH + H+ (R04741, EC 1.1.1.35). Catalysed by 3-hydroxyacyl-CoA dehydrogenase / enoyl-CoA hydratase / 3-hydroxybutyryl-CoA epimerase / enoyl-CoA isomerase: fadB.
Step 12: 3-Oxododecanoyl-CoA <=> Decanoyl-CoA + Acetyl-CoA. Decanoyl-CoA + Acetyl-CoA <=> CoA + 3-Oxododecanoyl-CoA (R04742, EC 2.3.1.16). Catalysed by acetyl-CoA acyltransferase: fadA.
Step 13: Decanoyl-CoA <=> trans-Dec-2-enoyl-CoA. Decanoyl-CoA + FAD <=> trans-Dec-2-enoyl-CoA + FADH2 (R04754, EC 1.3.8.7, 1.3.99.-). Catalysed by acyl-CoA dehydrogenase: PSCI_4460; acyl-CoA dehydrogenase: fadE.
Step 14: trans-Dec-2-enoyl-CoA <=> (S)-Hydroxydecanoyl-CoA. (S)-Hydroxydecanoyl-CoA <=> trans-Dec-2-enoyl-CoA + H2O (R04744, EC 4.2.1.17). Catalysed by enoyl-CoA hydratase: PSCI_3561, PSCI_4286; 3-hydroxyacyl-CoA dehydrogenase / enoyl-CoA hydratase / 3-hydroxybutyryl-CoA epimerase / enoyl-CoA isomerase: fadB.
Step 15: (S)-Hydroxydecanoyl-CoA <=> 3-Oxodecanoyl-CoA. Reaction R04743. No gene is listed for this step.
Step 16: 3-Oxodecanoyl-CoA <=> Octanoyl-CoA + Acetyl-CoA. Octanoyl-CoA + Acetyl-CoA <=> CoA + 3-Oxodecanoyl-CoA (R03778, EC 2.3.1.16). Catalysed by acetyl-CoA acyltransferase: fadA.
Step 17: Octanoyl-CoA <=> trans-Oct-2-enoyl-CoA. Octanoyl-CoA + FAD <=> trans-Oct-2-enoyl-CoA + FADH2 (R03777, EC 1.3.8.7, 1.3.99.-). Catalysed by acyl-CoA dehydrogenase: PSCI_4460; acyl-CoA dehydrogenase: fadE.
Step 18: trans-Oct-2-enoyl-CoA <=> (S)-3-Hydroxyoctanoyl-CoA. (S)-3-Hydroxyoctanoyl-CoA <=> trans-Oct-2-enoyl-CoA + H2O (R04746, EC 4.2.1.17). Catalysed by enoyl-CoA hydratase: PSCI_3561, PSCI_4286; 3-hydroxyacyl-CoA dehydrogenase / enoyl-CoA hydratase / 3-hydroxybutyryl-CoA epimerase / enoyl-CoA isomerase: fadB.
Step 19: (S)-3-Hydroxyoctanoyl-CoA <=> 3-Oxooctanoyl-CoA. (S)-3-Hydroxyoctanoyl-CoA + NAD+ <=> 3-Oxooctanoyl-CoA + NADH + H+ (R04745, EC 1.1.1.35). Catalysed by 3-hydroxyacyl-CoA dehydrogenase / enoyl-CoA hydratase / 3-hydroxybutyryl-CoA epimerase / enoyl-CoA isomerase: fadB.
Step 20: 3-Oxooctanoyl-CoA <=> Hexanoyl-CoA + Acetyl-CoA. Hexanoyl-CoA + Acetyl-CoA <=> CoA + 3-Oxooctanoyl-CoA (R04747, EC 2.3.1.16). Catalysed by acetyl-CoA acyltransferase: fadA.
Step 21: Hexanoyl-CoA <=> trans-Hex-2-enoyl-CoA. Hexanoyl-CoA + FAD <=> trans-Hex-2-enoyl-CoA + FADH2 (R04751, EC 1.3.8.7, 1.3.99.-). Catalysed by acyl-CoA dehydrogenase: PSCI_4460; acyl-CoA dehydrogenase: fadE.
Step 22: trans-Hex-2-enoyl-CoA <=> (S)-Hydroxyhexanoyl-CoA. (S)-Hydroxyhexanoyl-CoA <=> trans-Hex-2-enoyl-CoA + H2O (R04749, EC 4.2.1.17). Catalysed by enoyl-CoA hydratase: PSCI_3561, PSCI_4286; 3-hydroxyacyl-CoA dehydrogenase / enoyl-CoA hydratase / 3-hydroxybutyryl-CoA epimerase / enoyl-CoA isomerase: fadB.
Step 23: (S)-Hydroxyhexanoyl-CoA <=> 3-Oxohexanoyl-CoA. (S)-Hydroxyhexanoyl-CoA + NAD+ <=> 3-Oxohexanoyl-CoA + NADH + H+ (R04748, EC 1.1.1.35). Catalysed by 3-hydroxyacyl-CoA dehydrogenase / enoyl-CoA hydratase / 3-hydroxybutyryl-CoA epimerase / enoyl-CoA isomerase: fadB.
Step 24: 3-Oxohexanoyl-CoA <=> Butanoyl-CoA + Acetyl-CoA. Acetyl-CoA + Butanoyl-CoA <=> CoA + 3-Oxohexanoyl-CoA (R01177, EC 2.3.1.16, 2.3.1.9). Catalysed by acetyl-CoA C-acetyltransferase: PSCI_1095, PSCI_1266, PSCI_1560, PSCI_4285; acetyl-CoA acyltransferase: fadA.
Step 25: Butanoyl-CoA <=> Crotonoyl-CoA. Butanoyl-CoA + FAD <=> FADH2 + Crotonoyl-CoA (R01175, EC 1.3.8.7, 1.3.99.-). Catalysed by acyl-CoA dehydrogenase: PSCI_4460; acyl-CoA dehydrogenase: fadE.
Step 26: Crotonoyl-CoA <=> (S)-3-Hydroxybutanoyl-CoA. (S)-3-Hydroxybutanoyl-CoA <=> Crotonoyl-CoA + H2O (R03026, EC 4.2.1.17). Catalysed by enoyl-CoA hydratase: PSCI_3561, PSCI_4286; 3-hydroxyacyl-CoA dehydrogenase / enoyl-CoA hydratase / 3-hydroxybutyryl-CoA epimerase / enoyl-CoA isomerase: fadB.
Step 27: (S)-3-Hydroxybutanoyl-CoA <=> Acetoacetyl-CoA. (S)-3-Hydroxybutanoyl-CoA + NAD+ <=> Acetoacetyl-CoA + NADH + H+ (R01975, EC 1.1.1.35). Catalysed by 3-hydroxyacyl-CoA dehydrogenase / enoyl-CoA hydratase / 3-hydroxybutyryl-CoA epimerase / enoyl-CoA isomerase: fadB.
Step 28: Acetoacetyl-CoA <=> Acetyl-CoA. 2 Acetyl-CoA <=> CoA + Acetoacetyl-CoA (R00238, EC 2.3.1.16, 2.3.1.9). Catalysed by acetyl-CoA C-acetyltransferase: PSCI_1095, PSCI_1266, PSCI_1560, PSCI_4285; acetyl-CoA acyltransferase: fadA.

## Citrate cycle (TCA cycle, Krebs cycle) (module M00009, complete in this genome)
Step 1: Acetyl-CoA + Oxaloacetate <=> Citrate. Citrate + CoA <=> Acetyl-CoA + H2O + Oxaloacetate (R00351, EC 2.3.3.1, 2.3.3.5). Catalysed by citrate synthase: gltA (PSCI_3832); 2-methylcitrate synthase: PSCI_4834.
Step 2: Citrate <=> Isocitrate. Citrate <=> cis-Aconitate + H2O (R01325, EC 4.2.1.3). Catalysed by aconitate hydratase: acnA (PSCI_3669); aconitate hydratase 2 / 2-methylisocitrate dehydratase: PSCI_5519. Then: Isocitrate <=> cis-Aconitate + H2O (R01900, EC 4.2.1.3). Catalysed by aconitate hydratase: acnA; aconitate hydratase 2 / 2-methylisocitrate dehydratase: PSCI_5519. Alternatively: Citrate <=> Isocitrate (R01324, EC 4.2.1.3). Catalysed by aconitate hydratase: acnA; aconitate hydratase 2 / 2-methylisocitrate dehydratase: PSCI_5519.
Step 3: Isocitrate <=> 2-Oxoglutarate. Isocitrate + NADP+ <=> Oxalosuccinate + NADPH + H+ (R01899, EC 1.1.1.42). Catalysed by isocitrate dehydrogenase: icd (PSCI_5413), icd (PSCI_5414). Then: Oxalosuccinate <=> 2-Oxoglutarate + CO2 (R00268, EC 1.1.1.42). Catalysed by isocitrate dehydrogenase: icd. Alternatively: Isocitrate + NADP+ <=> 2-Oxoglutarate + CO2 + NADPH + H+ (R00267, EC 1.1.1.42). Catalysed by isocitrate dehydrogenase: icd.
Step 4: 2-Oxoglutarate + Enzyme N6-(lipoyl)lysine => [Dihydrolipoyllysine-residue succinyltransferase] S-succinyldihydrolipoyllysine. 2-Oxoglutarate + Thiamin diphosphate <=> 3-Carboxy-1-hydroxypropyl-ThPP + CO2 (R00621, EC 1.2.4.2). Catalysed by 2-oxoglutarate dehydrogenase E1 component: sucA (PSCI_3837). Then: 3-Carboxy-1-hydroxypropyl-ThPP + Enzyme N6-(lipoyl)lysine <=> [Dihydrolipoyllysine-residue succinyltransferase] S-succinyldihydrolipoyllysine + Thiamin diphosphate (R03316, EC 1.2.4.2). Catalysed by 2-oxoglutarate dehydrogenase E1 component: sucA. Alternatively: 2-Oxoglutarate + Enzyme N6-(lipoyl)lysine <=> [Dihydrolipoyllysine-residue succinyltransferase] S-succinyldihydrolipoyllysine + CO2 (R01700, EC 1.2.4.2). Catalysed by 2-oxoglutarate dehydrogenase E1 component: sucA.
Step 5: [Dihydrolipoyllysine-residue succinyltransferase] S-succinyldihydrolipoyllysine => Succinyl-CoA + Enzyme N6-(dihydrolipoyl)lysine. Succinyl-CoA + Enzyme N6-(dihydrolipoyl)lysine <=> CoA + [Dihydrolipoyllysine-residue succinyltransferase] S-succinyldihydrolipoyllysine (R02570, EC 2.3.1.61). Catalysed by 2-oxoglutarate dehydrogenase E2 component (dihydrolipoamide succinyltransferase): PSCI_3838.
Step 6: Enzyme N6-(dihydrolipoyl)lysine <=> Enzyme N6-(lipoyl)lysine. Enzyme N6-(dihydrolipoyl)lysine + NAD+ <=> Enzyme N6-(lipoyl)lysine + NADH + H+ (R07618, EC 1.8.1.4). Catalysed by dihydrolipoyl dehydrogenase: PSCI_3839.
Step 7: Succinyl-CoA <=> Succinate. ATP + Succinate + CoA <=> ADP + Orthophosphate + Succinyl-CoA (R00405, EC 6.2.1.5). Catalysed by succinyl-CoA synthetase alpha subunit: PSCI_3841; succinyl-CoA synthetase beta subunit: sucC (PSCI_3840). Alternatively: Succinyl-CoA + Acetate <=> Acetyl-CoA + Succinate (R10343, EC 2.8.3.18). Catalysed by succinyl-CoA:acetate CoA-transferase: PSCI_1875.
Step 8: Succinate <=> Fumarate. Quinone + Succinate <=> Hydroquinone + Fumarate (R02164, EC 1.3.5.1). Catalysed by succinate dehydrogenase flavoprotein subunit: sdhA (PSCI_3835); succinate dehydrogenase iron-sulfur subunit: sdhB (PSCI_3836); succinate dehydrogenase cytochrome b subunit: PSCI_3833; succinate dehydrogenase membrane anchor subunit: PSCI_3834.
Step 9: Fumarate <=> (S)-Malate. (S)-Malate <=> Fumarate + H2O (R01082, EC 4.2.1.2). Catalysed by fumarate hydratase, class I: PSCI_2927; fumarate hydratase, class II: PSCI_0362, fumC (PSCI_2805).
Step 10: (S)-Malate <=> Oxaloacetate. (S)-Malate + Quinone <=> Oxaloacetate + Hydroquinone (R00361, EC 1.1.5.4). Catalysed by malate dehydrogenase (quinone): PSCI_0801, PSCI_1509, PSCI_4966.

## Tetrahydrofolate biosynthesis, GTP => THF (module M00126, complete in this genome)
Step 1: GTP <=> Formamidopyrimidine nucleoside triphosphate. GTP + H2O <=> Formamidopyrimidine nucleoside triphosphate (R00428, EC 3.5.4.16). Catalysed by GTP cyclohydrolase IA: PSCI_0767, folE (PSCI_3690); GTP cyclohydrolase IB: PSCI_5187.
Step 2: Formamidopyrimidine nucleoside triphosphate <=> 2,5-Diaminopyrimidine nucleoside triphosphate. Formamidopyrimidine nucleoside triphosphate + H2O <=> 2,5-Diaminopyrimidine nucleoside triphosphate + Formate (R05046, EC 3.5.4.16). Catalysed by GTP cyclohydrolase IA: PSCI_0767, folE; GTP cyclohydrolase IB: PSCI_5187.
Step 3: 2,5-Diaminopyrimidine nucleoside triphosphate <=> 2,5-Diamino-6-(5'-triphosphoryl-3',4'-trihydroxy-2'-oxopentyl)-amino-4-oxopyrimidine (R05048, EC 3.5.4.16). Catalysed by GTP cyclohydrolase IA: PSCI_0767, folE; GTP cyclohydrolase IB: PSCI_5187.
Step 4: 2,5-Diamino-6-(5'-triphosphoryl-3',4'-trihydroxy-2'-oxopentyl)-amino-4-oxopyrimidine <=> 7,8-Dihydroneopterin 3'-triphosphate. 7,8-Dihydroneopterin 3'-triphosphate + H2O <=> 2,5-Diamino-6-(5'-triphosphoryl-3',4'-trihydroxy-2'-oxopentyl)-amino-4-oxopyrimidine (R04639, EC 3.5.4.16). Catalysed by GTP cyclohydrolase IA: PSCI_0767, folE; GTP cyclohydrolase IB: PSCI_5187.
Step 5: 7,8-Dihydroneopterin 3'-triphosphate <=> Dihydroneopterin phosphate. Reaction R04638. No gene is listed for this step.
Step 6: Dihydroneopterin phosphate <=> 7,8-Dihydroneopterin. Reaction R04621. No gene is listed for this step.
* Alternative to steps 5-6: 7,8-Dihydroneopterin 3'-triphosphate <=> 7,8-Dihydroneopterin. 7,8-Dihydroneopterin 3'-triphosphate + 3 H2O <=> 7,8-Dihydroneopterin + 3 Orthophosphate (R04620, EC 3.1.3.1). Catalysed by alkaline phosphatase D: PSCI_4717.
Step 7: 7,8-Dihydroneopterin <=> 6-(Hydroxymethyl)-7,8-dihydropterin. 7,8-Dihydroneopterin <=> Glycolaldehyde + 6-(Hydroxymethyl)-7,8-dihydropterin (R03504, EC 4.1.2.25). Catalysed by 7,8-dihydroneopterin aldolase/epimerase/oxygenase: folB (PSCI_1248).
Step 8: 6-(Hydroxymethyl)-7,8-dihydropterin <=> 6-Hydroxymethyl-7,8-dihydropterin diphosphate. ATP + 6-(Hydroxymethyl)-7,8-dihydropterin <=> AMP + 6-Hydroxymethyl-7,8-dihydropterin diphosphate (R03503, EC 2.7.6.3). Catalysed by 2-amino-4-hydroxy-6-hydroxymethyldihydropteridine diphosphokinase: PSCI_0981, folK-1 (PSCI_1247).
Step 9: From the product of step 7: 6-(Hydroxymethyl)-7,8-dihydropterin <=> Dihydropteroate. 6-(Hydroxymethyl)-7,8-dihydropterin + 4-Aminobenzoate <=> Dihydropteroate + H2O (R03066, EC 2.5.1.15). Catalysed by dihydropteroate synthase: PSCI_2745.
Step 10: From the product of step 8: 6-Hydroxymethyl-7,8-dihydropterin diphosphate <=> Dihydropteroate. 6-Hydroxymethyl-7,8-dihydropterin diphosphate + 4-Aminobenzoate <=> Diphosphate + Dihydropteroate (R03067, EC 2.5.1.15). Catalysed by dihydropteroate synthase: PSCI_2745.
Step 11: Dihydropteroate <=> Dihydrofolate. ATP + Dihydropteroate + L-Glutamate <=> ADP + Orthophosphate + Dihydrofolate (R02237, EC 6.3.2.12, 6.3.2.17). Catalysed by dihydrofolate synthase / folylpolyglutamate synthase: PSCI_5576.
Step 12: Dihydrofolate <=> Tetrahydrofolate. Tetrahydrofolate + NAD+ <=> Dihydrofolate + NADH + H+ (R00936, EC 1.5.1.3). Catalysed by dihydrofolate reductase: PSCI_2163; dihydromonapterin reductase / dihydrofolate reductase: PSCI_0766. Alternatively: Tetrahydrofolate + NADP+ <=> Dihydrofolate + NADPH + H+ (R00939, EC 1.5.1.3). Catalysed by dihydrofolate reductase: PSCI_2163; dihydromonapterin reductase / dihydrofolate reductase: PSCI_0766.

## De novo purine biosynthesis, PRPP + glutamine => IMP (module M00048, complete in this genome)
Step 1: 5-Phospho-alpha-D-ribose 1-diphosphate + L-Glutamine <=> 5-Phosphoribosylamine. 5-Phosphoribosylamine + Diphosphate + L-Glutamate <=> L-Glutamine + 5-Phospho-alpha-D-ribose 1-diphosphate + H2O (R01072, EC 2.4.2.14). Catalysed by amidophosphoribosyltransferase: PSCI_5573.
Step 2: 5-Phosphoribosylamine <=> 5'-Phosphoribosylglycinamide. ATP + 5-Phosphoribosylamine + Glycine <=> ADP + Orthophosphate + 5'-Phosphoribosylglycinamide (R04144, EC 6.3.4.13). Catalysed by phosphoribosylamine---glycine ligase: PSCI_2422.
Step 3: 5'-Phosphoribosylglycinamide <=> 5'-Phosphoribosyl-N-formylglycinamide. 10-Formyltetrahydrofolate + 5'-Phosphoribosylglycinamide <=> Tetrahydrofolate + 5'-Phosphoribosyl-N-formylglycinamide (R04325, EC 2.1.2.2). Catalysed by phosphoribosylglycinamide formyltransferase 1: purN (PSCI_0391). Alternatively: Formate + ATP + 5'-Phosphoribosylglycinamide <=> ADP + Orthophosphate + 5'-Phosphoribosyl-N-formylglycinamide (R06974, EC 6.3.1.21). Catalysed by phosphoribosylglycinamide formyltransferase 2: purT (PSCI_0105).
Step 4: 5'-Phosphoribosyl-N-formylglycinamide <=> 2-(Formamido)-N1-(5'-phosphoribosyl)acetamidine. ATP + 5'-Phosphoribosyl-N-formylglycinamide + L-Glutamine + H2O <=> ADP + Orthophosphate + 2-(Formamido)-N1-(5'-phosphoribosyl)acetamidine + L-Glutamate (R04463, EC 6.3.5.3). Catalysed by phosphoribosylformylglycinamidine synthase: PSCI_3045.
Step 5: 2-(Formamido)-N1-(5'-phosphoribosyl)acetamidine <=> Aminoimidazole ribotide. ATP + 2-(Formamido)-N1-(5'-phosphoribosyl)acetamidine <=> ADP + Orthophosphate + Aminoimidazole ribotide (R04208, EC 6.3.3.1). Catalysed by phosphoribosylformylglycinamidine cyclo-ligase: purM (PSCI_0390).
Step 6: Aminoimidazole ribotide <=> 5-Carboxyamino-1-(5-phospho-D-ribosyl)imidazole. ATP + Aminoimidazole ribotide + HCO3- <=> ADP + Orthophosphate + 5-Carboxyamino-1-(5-phospho-D-ribosyl)imidazole (R07404, EC 6.3.4.18). Catalysed by 5-(carboxyamino)imidazole ribonucleotide synthase: PSCI_1848.
Step 7: 5-Carboxyamino-1-(5-phospho-D-ribosyl)imidazole <=> 1-(5-Phospho-D-ribosyl)-5-amino-4-imidazolecarboxylate (R07405, EC 5.4.99.18). Catalysed by 5-(carboxyamino)imidazole ribonucleotide mutase: PSCI_1847.
Step 8: 1-(5-Phospho-D-ribosyl)-5-amino-4-imidazolecarboxylate <=> 1-(5'-Phosphoribosyl)-5-amino-4-(N-succinocarboxamide)-imidazole. ATP + 1-(5-Phospho-D-ribosyl)-5-amino-4-imidazolecarboxylate + L-Aspartate <=> ADP + Orthophosphate + 1-(5'-Phosphoribosyl)-5-amino-4-(N-succinocarboxamide)-imidazole (R04591, EC 6.3.2.6). Catalysed by phosphoribosylaminoimidazole-succinocarboxamide synthase: PSCI_3283.
Step 9: 1-(5'-Phosphoribosyl)-5-amino-4-(N-succinocarboxamide)-imidazole <=> 1-(5'-Phosphoribosyl)-5-amino-4-imidazolecarboxamide. 1-(5'-Phosphoribosyl)-5-amino-4-(N-succinocarboxamide)-imidazole <=> Fumarate + 1-(5'-Phosphoribosyl)-5-amino-4-imidazolecarboxamide (R04559, EC 4.3.2.2). Catalysed by adenylosuccinate lyase: PSCI_5418.
